PWY-8279 in an organism or community that the file does not name
Subsystem of filtered-Reactions.tbl (DriesClose/Validation-PaRMMoSaHN), a genome-scale metabolic model of an organism or community that the file does not name. It holds 18 reactions and 4 genes.

reaction | equation | compartment | EC | gene rule | PMID
Octanoyl-[acyl-carrier protein]:malonyl-[acyl-carrier-protein] C-acyltransferase (decarboxylating) | H+ + Octanoyl-ACP + Malonyl-acyl-carrierprotein- => CO2 + 3-oxodecanoyl-acp + ACP | cytosol | 2.3.1.179, 2.3.1.41 | HFBJIN_05810 or HFBJIN_05830 or HFBJIN_10905 or HFBJIN_20365 | -
Tetradecanoyl-[acyl-carrier protein]:malonyl-[acyl-carrier-protein] C-acyltransferase (decarboxylating) | H+ + Myristoyl-ACP + Malonyl-acyl-carrierprotein- => CO2 + 3-oxohexadecanoyl-acp + ACP | cytosol | 2.3.1.179, 2.3.1.41 | HFBJIN_05810 or HFBJIN_05830 or HFBJIN_10905 or HFBJIN_20365 | -
dodecanoyl-[acyl-carrier-protein]:malonyl-[acyl-carrier-protein] C-acyltransferase (decarboxylating) | H+ + Dodecanoyl-ACP + Malonyl-acyl-carrierprotein- => CO2 + 3-oxotetradecanoyl-acp + ACP | cytosol | 2.3.1.179, 2.3.1.41 | HFBJIN_05810 or HFBJIN_05830 or HFBJIN_10905 or HFBJIN_20365 | -
butyryl-[acyl-carrier protein]:malonyl-[acyl-carrier-protein] C-acyltransferase (decarboxylating) | H+ + Butyryl-ACP + Malonyl-acyl-carrierprotein- => CO2 + 3-Oxohexanoyl-[acp] + ACP | cytosol | 2.3.1.179, 2.3.1.41 | HFBJIN_05810 or HFBJIN_05830 or HFBJIN_10905 or HFBJIN_20365 | -
Decanoyl-[acyl-carrier protein]:malonyl-[acyl-carrier-protein] C-acyltransferase (decarboxylating) | H+ + Decanoyl-ACP + Malonyl-acyl-carrierprotein- => CO2 + 3-oxododecanoyl-acp + ACP | cytosol | 2.3.1.179, 2.3.1.41 | HFBJIN_05810 or HFBJIN_05830 or HFBJIN_10905 or HFBJIN_20365 | -
hexanoyl-[acyl-carrier protein]:malonyl-[acyl-carrier-protein] C-acyltransferase (decarboxylating) | H+ + Hexanoyl-ACP + Malonyl-acyl-carrierprotein- => CO2 + 3-oxooctanoyl-acp + ACP | cytosol | 2.3.1.179, 2.3.1.41 | HFBJIN_05810 or HFBJIN_05830 or HFBJIN_10905 or HFBJIN_20365 | -
3-oxoacyl-[acyl-carrier-protein] synthase (n-C12:1) | H+ + Malonyl-acyl-carrierprotein- + cis-dec-3-enoyl-[acyl-carrier protein] => CO2 + ACP + 3-oxo-cis-dodec-5-enoyl-[acyl-carrier protein] | cytosol | 2.3.1.179, 2.3.1.41 | HFBJIN_05830 or HFBJIN_20365 | -
3-oxoacyl-[acyl-carrier-protein] synthase (n-C14:1) | H+ + Malonyl-acyl-carrierprotein- + cis-dodec-5-enoyl-[acyl-carrier protein] => CO2 + ACP + 3-oxo-cis-myristol-7-eoyl-[acyl-carrier protein] | cytosol | 2.3.1.179, 2.3.1.41 | HFBJIN_05830 or HFBJIN_20365 | -
3-oxoacyl-[acyl-carrier-protein] synthase (n-C16:1) | H+ + Malonyl-acyl-carrierprotein- + Tetradecenoyl-ACP => CO2 + ACP + 3-oxo-cis-palm-9-eoyl-[acyl-carrier protein] | cytosol | 2.3.1.179, 2.3.1.41 | HFBJIN_05830 or HFBJIN_20365 | -
3-oxoacyl-[acyl-carrier-protein] synthase (n-C18:0) | H+ + Malonyl-acyl-carrierprotein- + Palmitoyl-ACP => CO2 + ACP + 3-Oxooctadecanoyl-[acyl-carrier protein] | cytosol | 2.3.1.179, 2.3.1.41 | HFBJIN_05830 or HFBJIN_20365 | -
3-oxoacyl-[acyl-carrier-protein] synthase (n-C18:1) | H+ + Malonyl-acyl-carrierprotein- + Hexadecenoyl-ACP => CO2 + ACP + 3-oxo-cis-vacc-11-enoyl-[acyl-carrier protein] | cytosol | 2.3.1.179, 2.3.1.41 | HFBJIN_05830 or HFBJIN_20365 | -
b-ketoacyl synthetase (Iso-C14:0) | 12 H+ + 8 NADPH + 4 Malonyl-acyl-carrierprotein- + Iso-C6:0 ACP => 4 H2O + 4 CO2 + 8 NADP + 4 ACP + Iso-C14:0 ACP | cytosol | 2.3.1.179, 2.3.1.41 | HFBJIN_05830 or HFBJIN_20365 | -
b-ketoacyl synthetase (Iso-C15:0) | 12 H+ + 8 NADPH + 4 Malonyl-acyl-carrierprotein- + Iso-C7:0 ACP => 4 H2O + 4 CO2 + 8 NADP + 4 ACP + iso-C15:0 ACP | cytosol | 2.3.1.179, 2.3.1.41 | HFBJIN_05830 or HFBJIN_20365 | -
b-ketoacyl synthetase (C15:0) | 15 H+ + 10 NADPH + 5 Malonyl-acyl-carrierprotein- + Fatty Acid (n-C5:0 ACP) => 5 H2O + 5 CO2 + 10 NADP + 5 ACP + pentadecanoyl-ACP (n-C15:0ACP) | cytosol | 2.3.1.179, 2.3.1.41 | HFBJIN_05830 or HFBJIN_20365 | -
b-ketoacyl synthetase (Iso-C16:0) | 15 H+ + 10 NADPH + 5 Malonyl-acyl-carrierprotein- + Iso-C6:0 ACP => 5 H2O + 5 CO2 + 10 NADP + 5 ACP + Iso-C16:0 ACP | cytosol | 2.3.1.179, 2.3.1.41 | HFBJIN_05830 or HFBJIN_20365 | -
b-ketoacyl synthetase (C17:0) | 18 H+ + 12 NADPH + 6 Malonyl-acyl-carrierprotein- + Fatty Acid (n-C5:0 ACP) => 6 H2O + 6 CO2 + 12 NADP + 6 ACP + heptadecanoyl-ACP (n-C17:0ACP) | cytosol | 2.3.1.179, 2.3.1.41 | HFBJIN_05830 or HFBJIN_20365 | -
MALONYL-ACPDECARBOX-RXN | H+ + Malonyl-acyl-carrierprotein- => CO2 + Acetyl-ACP | cytosol | 2.3.1.179, 2.3.1.41 | HFBJIN_05830 or HFBJIN_20365 | -
Acyl-[acyl-carrier-protein]:malonyl-[acyl-carrier-protein] C-acyltransferase (decarboxylating) | H+ + Malonyl-acyl-carrierprotein- + Acetyl-ACP => CO2 + Acetoacetyl-ACP + ACP | cytosol | 2.3.1.179, 2.3.1.41 | HFBJIN_05810 or HFBJIN_05830 or HFBJIN_10905 or HFBJIN_20365 | -